One subsystem of Male whole body metabolic reconstruction, Harvey. (Digital-Metabolic-Twin-Centre/gpuGEM), a genome-scale metabolic model of Homo sapiens: 47122 reactions and 439 genes (part 130 of 230).
The model file names no subsystems; reactions are grouped by the subsystem or pathway that their identifiers have in BiGG, VMH, KEGG or MetaCyc, so a group may be only a fragment of its pathway.

reaction | equation | compartment | EC | gene rule | PMID
Stomach_SERLYSNaex | Stomach_na1 [extracellular space] + Stomach_ser_L [extracellular space] + Stomach_lys_L [cytosol] → Stomach_na1 [cytosol] + Stomach_ser_L [cytosol] + Stomach_lys_L [extracellular space] | several | - | SLC7A7 and SLC3A1 | -
Stomach_r1992 | Stomach_gly [cytosol] + Stomach_lys_L [extracellular space] → Stomach_gly [extracellular space] + Stomach_lys_L [cytosol] | several | - | SLC7A9 | -
Stomach_r1549 | Stomach_gly [extracellular space] + Stomach_tyr_L [cytosol] ⇌ Stomach_gly [cytosol] + Stomach_tyr_L [extracellular space] | several | - | SLC7A5 | -
Stomach_GLYtm | Stomach_gly [cytosol] ⇌ Stomach_gly [mitochondrion] | several | - | - | -
Stomach_GLYtp | Stomach_gly [cytosol] ⇌ Stomach_gly [compartment x] | several | - | - | -
Stomach_r1547 | Stomach_gly [extracellular space] + Stomach_trp_L [cytosol] ⇌ Stomach_gly [cytosol] + Stomach_trp_L [extracellular space] | several | - | SLC7A5 | -
Stomach_r1548 | Stomach_gly [extracellular space] + Stomach_phe_L [cytosol] ⇌ Stomach_gly [cytosol] + Stomach_phe_L [extracellular space] | several | - | SLC7A5 | -
Stomach_GLYt2r | Stomach_h [extracellular space] + Stomach_gly [extracellular space] ⇌ Stomach_h [cytosol] + Stomach_gly [cytosol] | several | - | SLC36A2 or SLC36A1 | -
Stomach_THD1m | Stomach_nadp [mitochondrion] + Stomach_h [cytosol] + Stomach_nadh [mitochondrion] → Stomach_h [mitochondrion] + Stomach_nadph [mitochondrion] + Stomach_nad [mitochondrion] | several | - | NNT or NNT | -
Stomach_r1455 | Stomach_h [cytosol] + Stomach_phe_L [cytosol] → Stomach_h [mitochondrion] + Stomach_phe_L [mitochondrion] | several | - | - | -
Stomach_r1456 | Stomach_h [cytosol] + Stomach_phe_L [mitochondrion] → Stomach_h [mitochondrion] + Stomach_phe_L [cytosol] | several | - | - | -
Stomach_r1562 | Stomach_ala_L [extracellular space] + Stomach_phe_L [cytosol] ⇌ Stomach_ala_L [cytosol] + Stomach_phe_L [extracellular space] | several | - | SLC7A5 | -
Stomach_ALAPAT4te | Stomach_ala_L [extracellular space] ⇌ Stomach_ala_L [cytosol] | several | - | SLC36A4 | -
Stomach_ALAt2r | Stomach_h [extracellular space] + Stomach_ala_L [extracellular space] ⇌ Stomach_h [cytosol] + Stomach_ala_L [cytosol] | several | - | SLC36A2 or SLC36A1 | -
Stomach_r2403 | Stomach_h [cytosol] + Stomach_lys_L [cytosol] + Stomach_orn [mitochondrion] → Stomach_h [mitochondrion] + Stomach_orn [cytosol] + Stomach_lys_L [mitochondrion] | several | - | SLC25A2 | -
Stomach_r1670 | Stomach_his_L [cytosol] + Stomach_orn [extracellular space] ⇌ Stomach_orn [cytosol] + Stomach_his_L [extracellular space] | several | - | SLC7A6 | -
Stomach_HIStiDF | Stomach_his_L [extracellular space] → Stomach_his_L [cytosol] | several | - | SLC38A4 | -
Stomach_r2404 | Stomach_h [cytosol] + Stomach_arg_L [cytosol] + Stomach_orn [mitochondrion] → Stomach_h [mitochondrion] + Stomach_orn [cytosol] + Stomach_arg_L [mitochondrion] | several | - | SLC25A2 | -
Stomach_CYSSNAT5tc | Stomach_h [cytosol] + Stomach_na1 [extracellular space] + Stomach_cys_L [extracellular space] ⇌ Stomach_h [extracellular space] + Stomach_na1 [cytosol] + Stomach_cys_L [cytosol] | several | - | SLC38A5 | -
Stomach_CYSGLUexR | Stomach_cys_L [extracellular space] + Stomach_gln_L [cytosol] ⇌ Stomach_cys_L [cytosol] + Stomach_gln_L [extracellular space] | several | - | (SLC3A2 and SLC7A10) or (SLC7A5 and SLC3A2) | -
Stomach_CYStec | Stomach_cys_L [extracellular space] ⇌ Stomach_cys_L [cytosol] | several | - | SLC43A2 | -
Stomach_ASNCYSNaEx | Stomach_na1 [extracellular space] + Stomach_asn_L [extracellular space] + Stomach_cys_L [cytosol] → Stomach_na1 [cytosol] + Stomach_asn_L [cytosol] + Stomach_cys_L [extracellular space] | several | - | SLC1A5 | -
Stomach_r2532 | Stomach_asn_L [extracellular space] ⇌ Stomach_asn_L [cytosol] | several | - | SLC43A1 | -
Stomach_ABUTt4_2_r | 2 Stomach_na1 [extracellular space] + Stomach_4abut [extracellular space] ⇌ 2 Stomach_na1 [cytosol] + Stomach_4abut [cytosol] | several | - | SLC6A1 or SLC6A11 or SLC6A13 or SLC6A12 | -
Stomach_4ABUTtm | Stomach_4abut [cytosol] ⇌ Stomach_4abut [mitochondrion] | several | - | - | -
Stomach_ABUTt2r | Stomach_h [extracellular space] + Stomach_4abut [extracellular space] ⇌ Stomach_h [cytosol] + Stomach_4abut [cytosol] | several | - | SLC36A1 | -
Stomach_GALt2_2 | 2 Stomach_h [extracellular space] + Stomach_gal [extracellular space] ⇌ 2 Stomach_h [cytosol] + Stomach_gal [cytosol] | several | - | SLC5A1 | -
Stomach_L_LACt2r | Stomach_h [extracellular space] + Stomach_lac_L [extracellular space] ⇌ Stomach_h [cytosol] + Stomach_lac_L [cytosol] | several | - | SLC16A7 or SLC16A8 or SLC16A1 or SLC16A3 or BSG | -
Stomach_NAt3_1 | Stomach_h [extracellular space] + Stomach_na1 [cytosol] ⇌ Stomach_h [cytosol] + Stomach_na1 [extracellular space] | several | - | SLC9A7 or SLC9A8 | -
Stomach_PROt2r | Stomach_h [extracellular space] + Stomach_pro_L [extracellular space] ⇌ Stomach_h [cytosol] + Stomach_pro_L [cytosol] | several | - | SLC36A2 or SLC36A1 | -
Stomach_PYRt2r | Stomach_h [extracellular space] + Stomach_pyr [extracellular space] ⇌ Stomach_h [cytosol] + Stomach_pyr [cytosol] | several | - | SLC16A3 or SLC16A7 or SLC16A1 | -
Stomach_THMt3 | Stomach_h [cytosol] + Stomach_thm [extracellular space] ⇌ Stomach_h [extracellular space] + Stomach_thm [cytosol] | several | - | SLC19A3 or SLC19A2 | -
Stomach_r2073 | Stomach_h [extracellular space] + Stomach_zn2 [extracellular space] → Stomach_h [cytosol] + Stomach_zn2 [cytosol] | several | - | SLC11A1 | -
Stomach_2OBUTt | Stomach_h [extracellular space] + Stomach_2obut [extracellular space] ⇌ Stomach_h [cytosol] + Stomach_2obut [cytosol] | several | - | SLC16A7 | -
Stomach_DALAt2r | Stomach_h [extracellular space] + Stomach_ala_D [extracellular space] ⇌ Stomach_h [cytosol] + Stomach_ala_D [cytosol] | several | - | SLC36A1 | -
Stomach_ALA_DTDe | Stomach_ala_D [cytosol] → Stomach_ala_D [extracellular space] | several | - | - | -
Stomach_SERtN1 | Stomach_h [cytosol] + 2 Stomach_na1 [extracellular space] + Stomach_ser_L [extracellular space] ⇌ Stomach_h [extracellular space] + 2 Stomach_na1 [cytosol] + Stomach_ser_L [cytosol] | several | - | SLC38A5 | -
Stomach_r2471 | Stomach_h [extracellular space] + Stomach_ser_L [extracellular space] → Stomach_h [cytosol] + Stomach_ser_L [cytosol] | several | - | SLC36A1 | -
Stomach_KHte | Stomach_h [cytosol] + Stomach_k [extracellular space] ⇌ Stomach_h [extracellular space] + Stomach_k [cytosol] | several | - | - | -
Stomach_LEULEUPEPT1tc | Stomach_h [extracellular space] + Stomach_leuleu [extracellular space] → Stomach_h [cytosol] + Stomach_leuleu [cytosol] | several | - | SLC15A1 | -
Stomach_34HPLte | Stomach_h [cytosol] + Stomach_34hpl [cytosol] ⇌ Stomach_h [extracellular space] + Stomach_34hpl [extracellular space] | several | - | - | -
Stomach_PROGLYPEPT1tc | Stomach_h [extracellular space] + Stomach_progly [extracellular space] → Stomach_h [cytosol] + Stomach_progly [cytosol] | several | - | SLC15A1 | -
Stomach_4TMEABUTNt2 | Stomach_h [cytosol] + Stomach_4tmeabutn [cytosol] ⇌ Stomach_h [extracellular space] + Stomach_4tmeabutn [extracellular space] | several | - | - | -
Stomach_FE2DMT1 | Stomach_h [extracellular space] + Stomach_fe2 [extracellular space] → Stomach_h [cytosol] + Stomach_fe2 [cytosol] | several | - | SLC11A2 | -
Stomach_HMR_5420 | Stomach_fe2 [cytosol] → Stomach_fe2 [mitochondrion] | several | - | SLC25A37 or SLC25A28 | -
Stomach_5AOPt | 2 Stomach_h [cytosol] + Stomach_5aop [cytosol] ⇌ 2 Stomach_h [extracellular space] + Stomach_5aop [extracellular space] | several | - | - | -
Stomach_ACNAMt2 | Stomach_h [extracellular space] + Stomach_acnam [extracellular space] → Stomach_h [cytosol] + Stomach_acnam [cytosol] | several | - | - | -
Stomach_C06315t | Stomach_h [cytosol] + Stomach_C06315 [cytosol] ⇌ Stomach_h [extracellular space] + Stomach_C06315 [extracellular space] | several | - | - | -
Stomach_HMR_9584 | Stomach_h [extracellular space] + Stomach_M02467 [extracellular space] → Stomach_h [cytosol] + Stomach_M02467 [cytosol] | several | - | SLC47A1 or SLC47A2 | -
Stomach_HMR_9583 | Stomach_M02467 [cytosol] ⇌ Stomach_M02467 [extracellular space] | several | - | SLC22A2 or SLC22A1 | -
Stomach_FOLTle | Stomach_h [extracellular space] + Stomach_fol [extracellular space] ⇌ Stomach_h [cytosol] + Stomach_fol [cytosol] | several | - | SLC46A1 | -
Stomach_FOLt2le | Stomach_fol [extracellular space] + Stomach_oh1 [cytosol] ⇌ Stomach_fol [cytosol] + Stomach_oh1 [extracellular space] | several | - | - | -
Stomach_FOLOAT2tc | Stomach_fol [extracellular space] + Stomach_so4 [cytosol] ⇌ Stomach_fol [cytosol] + Stomach_so4 [extracellular space] | several | - | SLC22A7 or SLC22A8 or SLC22A11 | -
Stomach_SO4HCOtex | 2 Stomach_hco3 [cytosol] + Stomach_so4 [extracellular space] → 2 Stomach_hco3 [extracellular space] + Stomach_so4 [cytosol] | several | - | SLC26A7 or SLC26A9 or SLC26A2 or SLC26A7 or SLC26A8 or SLC26A11 or SLC26A1 or SLC26A8 or SLC26A1 or SLC26A1 or SLC26A9 or SLC26A3 | -
Stomach_PROSTGE2t | Stomach_hco3 [cytosol] + Stomach_prostge2 [extracellular space] ⇌ Stomach_hco3 [extracellular space] + Stomach_prostge2 [cytosol] | several | - | SLCO4A1 or SLCO2A1 or SLCO3A1 or SLCO1A2 | -
Stomach_PROSTGH2t | Stomach_hco3 [cytosol] + Stomach_prostgh2 [extracellular space] ⇌ Stomach_hco3 [extracellular space] + Stomach_prostgh2 [cytosol] | several | - | - | -
Stomach_r2139 | Stomach_hco3 [cytosol] + Stomach_cholate [extracellular space] + Stomach_gthrd [cytosol] ⇌ Stomach_hco3 [extracellular space] + Stomach_cholate [cytosol] + Stomach_gthrd [extracellular space] | several | - | SLCO1A2 | -
Stomach_r2195 | Stomach_hco3 [cytosol] + Stomach_gthrd [cytosol] + Stomach_triodthy [extracellular space] ⇌ Stomach_hco3 [extracellular space] + Stomach_gthrd [extracellular space] + Stomach_triodthy [cytosol] | several | - | SLCO1A2 | -
Stomach_r2197 | Stomach_hco3 [cytosol] + Stomach_gthrd [cytosol] + Stomach_prostge2 [extracellular space] ⇌ Stomach_hco3 [extracellular space] + Stomach_prostge2 [cytosol] + Stomach_gthrd [extracellular space] | several | - | SLCO1A2 | -
Stomach_r2199 | Stomach_hco3 [cytosol] + Stomach_bildglcur [extracellular space] + Stomach_gthrd [cytosol] ⇌ Stomach_hco3 [extracellular space] + Stomach_bildglcur [cytosol] + Stomach_gthrd [extracellular space] | several | - | SLCO1B1 | -
Stomach_BILDGLCURtr | Stomach_bildglcur [cytosol] ⇌ Stomach_bildglcur [endoplasmic reticulum] | several | - | - | -
Stomach_r2202 | Stomach_hco3 [cytosol] + Stomach_bilglcur [extracellular space] + Stomach_gthrd [cytosol] ⇌ Stomach_hco3 [extracellular space] + Stomach_bilglcur [cytosol] + Stomach_gthrd [extracellular space] | several | - | SLCO1B1 | -
Stomach_BILGLCURtr | Stomach_bilglcur [cytosol] ⇌ Stomach_bilglcur [endoplasmic reticulum] | several | - | - | -
Stomach_r2353 | Stomach_bilglcur [extracellular space] ⇌ Stomach_bilglcur [cytosol] | several | - | SLC22A10 | -
Stomach_BILGLCURt | Stomach_hco3 [cytosol] + Stomach_bilglcur [extracellular space] ⇌ Stomach_hco3 [extracellular space] + Stomach_bilglcur [cytosol] | several | - | SLCO1B1 or SLCO1B3 | -
Stomach_r2312 | Stomach_hco3 [cytosol] + Stomach_gthrd [cytosol] + Stomach_dopa [extracellular space] ⇌ Stomach_hco3 [extracellular space] + Stomach_dopa [cytosol] + Stomach_gthrd [extracellular space] | several | - | SLCO1A2 | -
Stomach_DOPAt4_2_r | 2 Stomach_na1 [extracellular space] + Stomach_dopa [extracellular space] ⇌ 2 Stomach_na1 [cytosol] + Stomach_dopa [cytosol] | several | - | SLC6A2 or SLC6A3 | -
Stomach_DOPAtu | Stomach_dopa [extracellular space] ⇌ Stomach_dopa [cytosol] | several | - | SLC22A3 or SLC22A2 or SLC22A2 or SLC22A5 | -
Stomach_ASCBt4 | Stomach_na1 [extracellular space] + Stomach_ascb_L [extracellular space] ⇌ Stomach_na1 [cytosol] + Stomach_ascb_L [cytosol] | several | - | SLC23A2 or SLC23A1 or SLC23A2 or SLC23A1 | -
Stomach_ASCBt | Stomach_ascb_L [extracellular space] ⇌ Stomach_ascb_L [cytosol] | several | - | - | -
Stomach_CREATt4_2_r | 2 Stomach_na1 [extracellular space] + Stomach_creat [extracellular space] ⇌ 2 Stomach_na1 [cytosol] + Stomach_creat [cytosol] | several | - | SLC6A8 or SLC6A10P | -
Stomach_CREATtmdiffir | Stomach_creat [cytosol] → Stomach_creat [mitochondrion] | several | - | - | -
Stomach_FATP4t | Stomach_na1 [cytosol] + Stomach_arach [cytosol] ⇌ Stomach_na1 [extracellular space] + Stomach_arach [extracellular space] | several | - | SLC27A5 | -
Stomach_ARACHt | Stomach_arach [extracellular space] ⇌ Stomach_arach [cytosol] | several | - | - | -
Stomach_ARGt4 | Stomach_na1 [extracellular space] + Stomach_arg_L [extracellular space] → Stomach_na1 [cytosol] + Stomach_arg_L [cytosol] | several | - | SLC6A14 | -
Stomach_ARGtD | Stomach_arg_L [extracellular space] ⇌ Stomach_arg_L [cytosol] | several | - | SLC7A1 or SLC7A2 or SLC7A3 | -
Stomach_FATP5t | Stomach_na1 [cytosol] + Stomach_arachd [cytosol] ⇌ Stomach_na1 [extracellular space] + Stomach_arachd [extracellular space] | several | - | SLC27A5 | -
Stomach_r2218 | Stomach_hco3 [cytosol] + Stomach_arachd [extracellular space] + Stomach_HC02199 [cytosol] → Stomach_hco3 [extracellular space] + Stomach_arachd [cytosol] + Stomach_HC02199 [extracellular space] | several | - | SLCO1B1 | -
Stomach_r2485 | Stomach_hco3 [extracellular space] + Stomach_nrpphr [cytosol] + Stomach_HC02199 [extracellular space] → Stomach_hco3 [cytosol] + Stomach_nrpphr [extracellular space] + Stomach_HC02199 [cytosol] | several | - | SLCO1A2 | -
Stomach_r2190 | Stomach_hco3 [cytosol] + Stomach_HC02220 [extracellular space] + Stomach_HC02199 [cytosol] → Stomach_hco3 [extracellular space] + Stomach_HC02220 [cytosol] + Stomach_HC02199 [extracellular space] | several | - | SLCO1A2 | -
Stomach_HC02220t | Stomach_hco3 [cytosol] + Stomach_HC02220 [extracellular space] ⇌ Stomach_hco3 [extracellular space] + Stomach_HC02220 [cytosol] | several | - | ABCC3 or ABCC3 or ABCC3 or ABCC4 or ABCC2 or ABCG2 | -
Stomach_r2313 | Stomach_hco3 [cytosol] + Stomach_arachd [extracellular space] + Stomach_gthrd [cytosol] ⇌ Stomach_hco3 [extracellular space] + Stomach_arachd [cytosol] + Stomach_gthrd [extracellular space] | several | - | SLCO2A1 | -
Stomach_r2497 | Stomach_h2o [cytosol] + Stomach_atp [cytosol] + Stomach_arachd [cytosol] → Stomach_h [cytosol] + Stomach_adp [cytosol] + Stomach_pi [cytosol] + Stomach_arachd [compartment x] | several | - | ABCD1 | -
Stomach_MALtm | Stomach_pi [mitochondrion] + Stomach_mal_L [cytosol] ⇌ Stomach_pi [cytosol] + Stomach_mal_L [mitochondrion] | several | - | SLC25A10 | -
Stomach_AKGMALtm | Stomach_akg [mitochondrion] + Stomach_mal_L [cytosol] ⇌ Stomach_akg [cytosol] + Stomach_mal_L [mitochondrion] | several | - | SLC25A11 or SLC25A10 | -
Stomach_2OXOADPTm | Stomach_akg [mitochondrion] + Stomach_2oxoadp [cytosol] ⇌ Stomach_akg [cytosol] + Stomach_2oxoadp [mitochondrion] | several | - | SLC25A21 | -
Stomach_r2373 | Stomach_akg [cytosol] + Stomach_cit [mitochondrion] ⇌ Stomach_akg [mitochondrion] + Stomach_cit [cytosol] | several | - | SLC25A1 | -
Stomach_r0917 | Stomach_cit [cytosol] + Stomach_icit [mitochondrion] ⇌ Stomach_cit [mitochondrion] + Stomach_icit [cytosol] | several | - | SLC25A1 | -
Stomach_CITtam | Stomach_cit [cytosol] + Stomach_mal_L [mitochondrion] ⇌ Stomach_cit [mitochondrion] + Stomach_mal_L [cytosol] | several | - | SLC25A1 | -
Stomach_MAL_Ltx | Stomach_mal_L [compartment x] ⇌ Stomach_mal_L [cytosol] | several | - | - | -
Stomach_MAL_Lte | Stomach_mal_L [extracellular space] ⇌ Stomach_mal_L [cytosol] | several | - | - | -
Stomach_CITt4_4 | 4 Stomach_na1 [extracellular space] + Stomach_cit [extracellular space] ⇌ 4 Stomach_na1 [cytosol] + Stomach_cit [cytosol] | several | - | SLC13A5 | -
Stomach_FATP7t | Stomach_na1 [cytosol] + Stomach_crvnc [cytosol] ⇌ Stomach_na1 [extracellular space] + Stomach_crvnc [extracellular space] | several | - | SLC27A5 or SLC27A2 | -
Stomach_ASNGLNNaEx | Stomach_na1 [extracellular space] + Stomach_asn_L [extracellular space] + Stomach_gln_L [cytosol] → Stomach_na1 [cytosol] + Stomach_asn_L [cytosol] + Stomach_gln_L [extracellular space] | several | - | SLC1A5 | -
Stomach_r2525 | Stomach_gln_L [extracellular space] ⇌ Stomach_gln_L [cytosol] | several | - | SLC43A1 | -
Stomach_GLNtm | Stomach_gln_L [cytosol] → Stomach_gln_L [mitochondrion] | several | - | - | -
Stomach_INSTt4 | Stomach_na1 [extracellular space] + Stomach_inost [extracellular space] ⇌ Stomach_na1 [cytosol] + Stomach_inost [cytosol] | several | - | SLC5A3 | -
Stomach_NAt5 | Stomach_na1 [cytosol] + Stomach_nh4 [extracellular space] ⇌ Stomach_nh4 [cytosol] + Stomach_na1 [extracellular space] | several | - | SLC9A1 or SLC9A3 or SLC9A2 | -
Stomach_ESTRONESt2 | 2 Stomach_na1 [extracellular space] + Stomach_estrones [extracellular space] → 2 Stomach_na1 [cytosol] + Stomach_estrones [cytosol] | several | - | SLC10A1 | -
Stomach_r2342 | Stomach_estrones [extracellular space] ⇌ Stomach_estrones [cytosol] | several | - | SLC22A10 | -
Stomach_SO4t4_2 | 2 Stomach_na1 [extracellular space] + Stomach_so4 [extracellular space] ⇌ 2 Stomach_na1 [cytosol] + Stomach_so4 [cytosol] | several | - | SLC13A4 | -
Stomach_SUCCt4_2 | 2 Stomach_na1 [extracellular space] + Stomach_succ [extracellular space] ⇌ 2 Stomach_na1 [cytosol] + Stomach_succ [cytosol] | several | - | SLC13A2 | -
Stomach_TAURt4_2_r | 2 Stomach_na1 [extracellular space] + Stomach_taur [extracellular space] ⇌ 2 Stomach_na1 [cytosol] + Stomach_taur [cytosol] | several | - | SLC6A6 | -
Stomach_r0974 | Stomach_na1 [extracellular space] + Stomach_pnto_R [extracellular space] ⇌ Stomach_na1 [cytosol] + Stomach_pnto_R [cytosol] | several | - | - | -
Stomach_PIt8 | 1.5 Stomach_na1 [extracellular space] + Stomach_pi [extracellular space] ⇌ Stomach_pi [cytosol] + 1.5 Stomach_na1 [cytosol] | several | - | SLC20A1 or SLC20A2 | -
Stomach_PROt4_2_r | 2 Stomach_na1 [extracellular space] + Stomach_pro_L [extracellular space] ⇌ 2 Stomach_na1 [cytosol] + Stomach_pro_L [cytosol] | several | - | SLC6A7 | -
Stomach_NACSMCTte | Stomach_na1 [extracellular space] + Stomach_nac [extracellular space] ⇌ Stomach_na1 [cytosol] + Stomach_nac [cytosol] | several | - | SLC5A8 | -
Stomach_FRUt4 | Stomach_na1 [extracellular space] + Stomach_fru [extracellular space] ⇌ Stomach_na1 [cytosol] + Stomach_fru [cytosol] | several | - | SLC5A10 or SLC5A9 | -
Stomach_FRUt1r | Stomach_fru [extracellular space] ⇌ Stomach_fru [cytosol] | several | - | SLC2A8 or SLC2A2 or SLC2A7 or SLC2A5 or SLC2A11 | -
Stomach_MANt4 | Stomach_na1 [extracellular space] + Stomach_man [extracellular space] ⇌ Stomach_na1 [cytosol] + Stomach_man [cytosol] | several | - | SLC5A10 or SLC5A9 | -
Stomach_LNLCCRNNAt | Stomach_na1 [cytosol] + Stomach_lnlccrn [cytosol] ⇌ Stomach_na1 [extracellular space] + Stomach_lnlccrn [extracellular space] | several | - | - | -
Stomach_GCHOLAt2 | 2 Stomach_na1 [extracellular space] + Stomach_gchola [extracellular space] → 2 Stomach_na1 [cytosol] + Stomach_gchola [cytosol] | several | - | SLC10A1 or SLC10A2 | -
Stomach_56DURAt | Stomach_na1 [cytosol] + Stomach_56dura [cytosol] ⇌ Stomach_na1 [extracellular space] + Stomach_56dura [extracellular space] | several | - | - | -
Stomach_METt4 | Stomach_na1 [extracellular space] + Stomach_met_L [extracellular space] → Stomach_na1 [cytosol] + Stomach_met_L [cytosol] | several | - | SLC38A1 or SLC6A14 or SLC38A2 or SLC22A5 or (SLC6A19 and CLTRN) or (SLC6A19 and ACE2) | -
Stomach_METtec | Stomach_met_L [extracellular space] ⇌ Stomach_met_L [cytosol] | several | - | SLC43A1 or SLC43A2 | -
Stomach_BILIVERDt | Stomach_na1 [cytosol] + Stomach_biliverd [cytosol] ⇌ Stomach_na1 [extracellular space] + Stomach_biliverd [extracellular space] | several | - | - | -
Stomach_SERt4 | Stomach_na1 [extracellular space] + Stomach_ser_L [extracellular space] → Stomach_na1 [cytosol] + Stomach_ser_L [cytosol] | several | - | SLC38A1 or SLC6A14 or SLC38A2 or SLC38A4 or (SLC6A19 and CLTRN) or (SLC6A19 and ACE2) | -
Stomach_THCHOLSTOICt | Stomach_na1 [cytosol] + Stomach_thcholstoic [cytosol] ⇌ Stomach_na1 [extracellular space] + Stomach_thcholstoic [extracellular space] | several | - | - | -
Stomach_r0879 | Stomach_na1 [extracellular space] + Stomach_akg [extracellular space] → Stomach_akg [cytosol] + Stomach_na1 [cytosol] | several | - | SLC25A19 or SLC25A21 | -
Stomach_2OXOADPt | Stomach_2oxoadp [cytosol] + Stomach_akg [extracellular space] ⇌ Stomach_akg [cytosol] + Stomach_2oxoadp [extracellular space] | several | - | - | -
Stomach_AKGtp | Stomach_akg [cytosol] ⇌ Stomach_akg [compartment x] | several | - | - | -
Stomach_PIt7 | 3 Stomach_na1 [extracellular space] + Stomach_pi [extracellular space] ⇌ Stomach_pi [cytosol] + 3 Stomach_na1 [cytosol] | several | - | SLC17A4 or SLC17A3 or SLC17A2 or SLC17A1 or SLC34A1 or SLC34A2 | -
Stomach_HMR_3951 | Stomach_na1 [cytosol] + Stomach_so3 [cytosol] ⇌ Stomach_na1 [extracellular space] + Stomach_so3 [extracellular space] | several | - | - | -
Stomach_r1043 | Stomach_na1 [extracellular space] + Stomach_dad_2 [extracellular space] → Stomach_na1 [cytosol] + Stomach_dad_2 [cytosol] | several | - | SLC28A1 or SLC28A3 | -
Stomach_DADNt4 | Stomach_dad_2 [extracellular space] ⇌ Stomach_dad_2 [cytosol] | several | - | SLC29A2 | -
Stomach_CHOLt4 | Stomach_na1 [extracellular space] + Stomach_chol [extracellular space] ⇌ Stomach_na1 [cytosol] + Stomach_chol [cytosol] | several | - | SLC5A7 | -
Stomach_CHOLtu | Stomach_chol [extracellular space] ⇌ Stomach_chol [cytosol] | several | - | SLC22A2 or SLC22A5 or SLC22A2 | -
Stomach_5OXPROt | 2 Stomach_na1 [extracellular space] + Stomach_5oxpro [extracellular space] ⇌ 2 Stomach_na1 [cytosol] + Stomach_5oxpro [cytosol] | several | - | - | -
Stomach_NACASPt | 3 Stomach_na1 [cytosol] + Stomach_Nacasp [cytosol] ⇌ 3 Stomach_na1 [extracellular space] + Stomach_Nacasp [extracellular space] | several | - | - | -
Stomach_r1090 | Stomach_na1 [extracellular space] + Stomach_cit [extracellular space] → Stomach_na1 [cytosol] + Stomach_cit [cytosol] | several | - | SLC25A1 or SLC13A5 | -
Stomach_DHCHOLESTANATEt | Stomach_na1 [cytosol] + Stomach_dhcholestanate [cytosol] ⇌ Stomach_na1 [extracellular space] + Stomach_dhcholestanate [extracellular space] | several | - | - | -
Stomach_PROIMINOtc | 2 Stomach_na1 [extracellular space] + Stomach_cl [extracellular space] + Stomach_pro_L [extracellular space] → 2 Stomach_na1 [cytosol] + Stomach_cl [cytosol] + Stomach_pro_L [cytosol] | several | - | SLC6A20 and CLTRN | -
Stomach_XOL7AH3t | Stomach_na1 [cytosol] + Stomach_xol7ah3 [cytosol] ⇌ Stomach_na1 [extracellular space] + Stomach_xol7ah3 [extracellular space] | several | - | SLC10A1 | -
Stomach_ASPPROASCT1 | Stomach_na1 [extracellular space] + Stomach_asp_L [extracellular space] + Stomach_pro_L [cytosol] → Stomach_na1 [cytosol] + Stomach_asp_L [cytosol] + Stomach_pro_L [extracellular space] | several | - | SLC1A4 | -
Stomach_ASPte | Stomach_asp_L [extracellular space] ⇌ Stomach_asp_L [cytosol] | several | - | - | -
Stomach_r1612 | Stomach_pro_L [cytosol] + Stomach_trp_L [extracellular space] ⇌ Stomach_trp_L [cytosol] + Stomach_pro_L [extracellular space] | several | - | SLC7A5 | -
Stomach_PROPAT4te | Stomach_pro_L [extracellular space] ⇌ Stomach_pro_L [cytosol] | several | - | SLC36A4 | -
Stomach_GLUPROASCT1 | Stomach_na1 [extracellular space] + Stomach_glu_L [extracellular space] + Stomach_pro_L [cytosol] → Stomach_na1 [cytosol] + Stomach_glu_L [cytosol] + Stomach_pro_L [extracellular space] | several | - | SLC1A4 | -
Stomach_PROtm | Stomach_pro_L [cytosol] → Stomach_pro_L [mitochondrion] | several | - | - | -
Stomach_TRPt | Stomach_trp_L [extracellular space] ⇌ Stomach_trp_L [cytosol] | several | - | SLC6A14 or (SLC6A19 and CLTRN) or (SLC6A19 and ACE2) | -
Stomach_ASPDt6 | Stomach_h [extracellular space] + 3 Stomach_na1 [extracellular space] + Stomach_k [cytosol] + Stomach_asp_D [extracellular space] → Stomach_h [cytosol] + 3 Stomach_na1 [cytosol] + Stomach_k [extracellular space] + Stomach_asp_D [cytosol] | several | - | SLC1A6 or SLC1A1 or SLC1A3 or SLC1A2 or SLC1A7 | -
Stomach_ASPDxt | Stomach_asp_D [compartment x] ⇌ Stomach_asp_D [cytosol] | several | - | - | -
Stomach_HKt | Stomach_h2o [cytosol] + Stomach_atp [cytosol] + Stomach_k [extracellular space] → Stomach_adp [cytosol] + Stomach_pi [cytosol] + Stomach_h [extracellular space] + Stomach_k [cytosol] | several | - | ATP4A and ATP4B | -
Stomach_EX_h(e)_[bc] | Stomach_h [extracellular space] ⇌ H+ [bc] | several | - | - | -
Stomach_r1492 | Stomach_k [cytosol] → Stomach_k [extracellular space] | several | - | (KCNJ8 and ABCC8) or (KCNJ8 and ABCC9) or (KCNJ11 and ABCC8) or (KCNJ11 and ABCC9) | -
Stomach_PIter | Stomach_pi [endoplasmic reticulum] ⇌ Stomach_pi [cytosol] | several | - | SLC37A4 | -
Stomach_PItx | Stomach_pi [cytosol] ⇌ Stomach_pi [compartment x] | several | - | - | -
Stomach_SUCCt2m | Stomach_pi [mitochondrion] + Stomach_succ [cytosol] ⇌ Stomach_pi [cytosol] + Stomach_succ [mitochondrion] | several | - | SLC25A10 | -
Stomach_r1423 | Stomach_pi [cytosol] → Stomach_pi [extracellular space] | several | - | - | -
Stomach_EX_pi(e)_[bc] | Stomach_pi [extracellular space] ⇌ Phosphate [bc] | several | - | - | -
Stomach_r0821 | Stomach_fum [cytosol] + Stomach_succ [mitochondrion] ⇌ Stomach_succ [cytosol] + Stomach_fum [mitochondrion] | several | - | SLC25A10 | -
Stomach_SUCCtp | Stomach_succ [cytosol] ⇌ Stomach_succ [compartment x] | several | - | - | -
Stomach_ADNt5le | 2 Stomach_na1 [extracellular space] + Stomach_adn [extracellular space] → 2 Stomach_na1 [cytosol] + Stomach_adn [cytosol] | several | - | SLC28A3 | -
Stomach_ADNt | Stomach_adn [extracellular space] ⇌ Stomach_adn [cytosol] | several | - | SLC29A2 or SLC29A1 | -
Stomach_ADNtl | Stomach_adn [compartment l] ⇌ Stomach_adn [cytosol] | several | - | SLC29A3 | -
Stomach_ADNtm | Stomach_adn [cytosol] ⇌ Stomach_adn [mitochondrion] | several | - | SLC29A1 | -
Stomach_EX_na1(e)_[bc] | Stomach_na1 [extracellular space] ⇌ Sodium [bc] | several | - | - | -
Stomach_r1144 | Stomach_na1 [extracellular space] + Stomach_glu_L [extracellular space] → Stomach_na1 [cytosol] + Stomach_glu_L [cytosol] | several | - | SLC38A3 | -
Stomach_r1435 | Stomach_ser_L [cytosol] → Stomach_ser_L [mitochondrion] | several | - | - | -
Stomach_r1995 | Stomach_ser_L [cytosol] + Stomach_lys_L [extracellular space] → Stomach_ser_L [extracellular space] + Stomach_lys_L [cytosol] | several | - | SLC7A9 | -
Stomach_LYStiDF | Stomach_lys_L [extracellular space] ⇌ Stomach_lys_L [cytosol] | several | - | SLC7A1 or SLC7A2 or SLC38A4 or SLC7A3 | -
Stomach_r1587 | Stomach_ser_L [extracellular space] + Stomach_phe_L [cytosol] ⇌ Stomach_ser_L [cytosol] + Stomach_phe_L [extracellular space] | several | - | SLC7A5 | -
Stomach_PHEtec | Stomach_phe_L [extracellular space] ⇌ Stomach_phe_L [cytosol] | several | - | SLC16A10 or SLC43A2 or SLC43A1 | -
Stomach_r2526 | Stomach_ser_L [extracellular space] ⇌ Stomach_ser_L [cytosol] | several | - | SLC43A1 | -
Stomach_TAURCHAe | Stomach_taur [cytosol] → Stomach_taur [extracellular space] | several | - | - | -
Stomach_SO4tl | Stomach_so4 [compartment l] ⇌ Stomach_so4 [cytosol] | several | - | - | -
Stomach_r0838 | Stomach_nh4 [cytosol] ⇌ Stomach_nh4 [mitochondrion] | several | - | - | -
Stomach_NH4tp | Stomach_nh4 [cytosol] ⇌ Stomach_nh4 [compartment x] | several | - | - | -
Stomach_NH4tb | Stomach_nh4 [extracellular space] ⇌ Stomach_nh4 [cytosol] | several | - | - | -
Stomach_ARACHDt2 | Stomach_arachd [extracellular space] ⇌ Stomach_arachd [cytosol] | several | - | SLC27A5 | -
Stomach_r2314 | Stomach_hco3 [cytosol] + Stomach_gthrd [cytosol] + Stomach_leuktrD4 [extracellular space] ⇌ Stomach_hco3 [extracellular space] + Stomach_gthrd [extracellular space] + Stomach_leuktrD4 [cytosol] | several | - | SLCO2A1 | -
Stomach_r2316 | Stomach_hco3 [cytosol] + Stomach_gthrd [cytosol] + Stomach_leuktrA4 [extracellular space] ⇌ Stomach_hco3 [extracellular space] + Stomach_leuktrA4 [cytosol] + Stomach_gthrd [extracellular space] | several | - | SLCO2A1 | -
Stomach_r2317 | Stomach_hco3 [cytosol] + Stomach_gthrd [cytosol] + Stomach_leuktrB4 [extracellular space] ⇌ Stomach_hco3 [extracellular space] + Stomach_gthrd [extracellular space] + Stomach_leuktrB4 [cytosol] | several | - | SLCO2A1 | -
Stomach_r2318 | Stomach_hco3 [cytosol] + Stomach_gthrd [cytosol] + Stomach_leuktrF4 [extracellular space] ⇌ Stomach_hco3 [extracellular space] + Stomach_gthrd [extracellular space] + Stomach_leuktrF4 [cytosol] | several | - | SLCO2A1 | -
Stomach_r2335 | Stomach_hco3 [cytosol] + Stomach_gthrd [cytosol] + Stomach_prostgi2 [extracellular space] ⇌ Stomach_hco3 [extracellular space] + Stomach_gthrd [extracellular space] + Stomach_prostgi2 [cytosol] | several | - | SLCO2A1 | -
Stomach_r2194 | Stomach_hco3 [cytosol] + Stomach_gthrd [cytosol] + Stomach_thyox_L [extracellular space] ⇌ Stomach_hco3 [extracellular space] + Stomach_gthrd [extracellular space] + Stomach_thyox_L [cytosol] | several | - | SLCO1A2 | -
Stomach_r2201 | Stomach_hco3 [cytosol] + Stomach_gthrd [cytosol] + Stomach_leuktrE4 [extracellular space] ⇌ Stomach_hco3 [extracellular space] + Stomach_gthrd [extracellular space] + Stomach_leuktrE4 [cytosol] | several | - | SLCO1B1 | -
Stomach_3DHDCAt | Stomach_hco3 [cytosol] + Stomach_3dhdchol [extracellular space] ⇌ Stomach_hco3 [extracellular space] + Stomach_3dhdchol [cytosol] | several | - | SLCO1B3 or SLCO1B1 or SLC51B or SLC51A | -
Stomach_3DHLCAt | Stomach_hco3 [cytosol] + Stomach_3dhlchol [extracellular space] ⇌ Stomach_hco3 [extracellular space] + Stomach_3dhlchol [cytosol] | several | - | SLCO1B3 or SLCO1B1 or SLC51B or SLC51A | -
Stomach_THYOXt2 | Stomach_thyox_L [extracellular space] ⇌ Stomach_thyox_L [cytosol] | several | - | SLC16A2 | -
Stomach_PROSTGI2tr | Stomach_prostgi2 [cytosol] ⇌ Stomach_prostgi2 [endoplasmic reticulum] | several | - | - | -
Stomach_LEUKTRB4t | Stomach_leuktrB4 [extracellular space] ⇌ Stomach_leuktrB4 [cytosol] | several | - | SLC22A10 | -
Stomach_LEUKTRA4tr | Stomach_leuktrA4 [cytosol] ⇌ Stomach_leuktrA4 [endoplasmic reticulum] | several | - | - | -
Stomach_LEUKTRD4t | Stomach_leuktrD4 [extracellular space] ⇌ Stomach_leuktrD4 [cytosol] | several | - | - | -
Stomach_LEUKTRD4tr | Stomach_leuktrD4 [cytosol] ⇌ Stomach_leuktrD4 [endoplasmic reticulum] | several | - | - | -
Stomach_C05770te4 | Stomach_hco3 [cytosol] + Stomach_C05770 [extracellular space] → Stomach_hco3 [extracellular space] + Stomach_C05770 [cytosol] | several | - | SLCO1B1 or SLCO1B3 or SLCO2B1 | -
Stomach_C05770te | Stomach_h2o [cytosol] + Stomach_atp [cytosol] + Stomach_C05770 [cytosol] → Stomach_h [cytosol] + Stomach_adp [cytosol] + Stomach_pi [cytosol] + Stomach_C05770 [extracellular space] | several | - | SLCO1B1 or SLCO1B3 or SLCO2B1 | -
Stomach_NRPPHRtu | Stomach_nrpphr [extracellular space] ⇌ Stomach_nrpphr [cytosol] | several | - | SLC22A3 or SLC22A2 or SLC22A2 or SLC22A1 | -
Stomach_NRPPHRVESSEC | Stomach_h2o [cytosol] + Stomach_atp [cytosol] + Stomach_nrpphr [cytosol] → Stomach_h [cytosol] + Stomach_adp [cytosol] + Stomach_pi [cytosol] + Stomach_nrpphr [extracellular space] | several | - | SLC18A1 or SLC18A2 | -
Stomach_ARACHDFATPtc | Stomach_atp [cytosol] + Stomach_coa [cytosol] + Stomach_arachd [extracellular space] → Stomach_amp [cytosol] + Stomach_ppi [cytosol] + Stomach_arachdcoa [cytosol] | several | - | SLC27A1 or SLC27A4 | -
Stomach_r0812 | Stomach_atp [cytosol] + Stomach_amp [compartment x] ⇌ Stomach_amp [cytosol] + Stomach_atp [compartment x] | several | - | SLC25A17 | -
Stomach_HMR_7711 | Stomach_amp [cytosol] ⇌ Stomach_amp [compartment l] | several | - | - | -
Stomach_AMPtp | Stomach_amp [cytosol] ⇌ Stomach_amp [compartment x] | several | - | - | -
Stomach_ARACHDCOAtx | Stomach_arachdcoa [cytosol] ⇌ Stomach_arachdcoa [compartment x] | several | - | - | -
Stomach_PPItr | Stomach_ppi [cytosol] ⇌ Stomach_ppi [endoplasmic reticulum] | several | - | - | -
Stomach_PPItx | Stomach_ppi [cytosol] ⇌ Stomach_ppi [compartment x] | several | - | - | -
Stomach_PPItm | Stomach_ppi [cytosol] ⇌ Stomach_ppi [mitochondrion] | several | - | - | -
Stomach_PROSTGE2t2 | Stomach_prostge2 [extracellular space] ⇌ Stomach_prostge2 [cytosol] | several | - | SLC22A2 or SLC22A2 or SLC22A1 | -
Stomach_PROSTGE2t2r | Stomach_prostge2 [endoplasmic reticulum] ⇌ Stomach_prostge2 [cytosol] | several | - | - | -
Stomach_TRIODTHYt2 | Stomach_triodthy [extracellular space] ⇌ Stomach_triodthy [cytosol] | several | - | SLC16A2 | -
Stomach_HMR_1311 | Stomach_prostgh2 [cytosol] ⇌ Stomach_prostgh2 [endoplasmic reticulum] | several | - | - | -
Stomach_T4HCINNMte | Stomach_T4hcinnm [cytosol] + Stomach_oh1 [extracellular space] ⇌ Stomach_oh1 [cytosol] + Stomach_T4hcinnm [extracellular space] | several | - | SLC22A11 | -
Stomach_r2465 | Stomach_zn2 [cytosol] → Stomach_zn2 [extracellular space] | several | - | SLC30A1 | -
Stomach_C06439t | Stomach_lac_L [extracellular space] + Stomach_HC02213 [cytosol] ⇌ Stomach_lac_L [cytosol] + Stomach_HC02213 [extracellular space] | several | - | - | -
Stomach_EX_HC02213(e)_[bc] | Stomach_HC02213 [extracellular space] ⇌ HC02213 [bc] | several | - | - | -
Liver_EX_HC02213(e)_[bc] | Liver_HC02213 [extracellular space] ⇌ HC02213 [bc] | several | - | - | -
Kidney_EX_HC02213(e)_[bc] | HC02213 [bc] → Kidney_HC02213 [extracellular space] | several | - | - | -
Kidney_EX_HC02213(e)_[u] | Kidney_HC02213 [extracellular space] → HC02213 [compartment u] | several | - | - | -
Kidney_EX_HC02213(e)_[bcK] | Kidney_HC02213 [extracellular space] → Kidney_HC02213 [bcK] | several | - | - | -
Kidney_EX_HC02213[bcK]_[bc] | Kidney_HC02213 [bcK] → HC02213 [bc] | several | - | - | -
BBB_HC02213[CSF]upt | HC02213 [bc] → HC02213 [csf] | several | - | - | -
Brain_EX_HC02213(e)_[csf] | Brain_HC02213 [extracellular space] ⇌ HC02213 [csf] | several | - | - | -
BBB_HC02213[CSF]exp | HC02213 [csf] → HC02213 [bc] | several | - | - | -
Skin_EX_HC02213(e)_[bc] | Skin_HC02213 [extracellular space] ⇌ HC02213 [bc] | several | - | - | -
Urinarybladder_EX_HC02213(e)_[bc] | Urinarybladder_HC02213 [extracellular space] ⇌ HC02213 [bc] | several | - | - | -
Testis_EX_HC02213(e)_[bc] | Testis_HC02213 [extracellular space] ⇌ HC02213 [bc] | several | - | - | -
Colon_EX_HC02213(e)_[bc] | HC02213 [bc] → Colon_HC02213 [extracellular space] | several | - | - | -
Stomach_r2364 | Stomach_HC02213 [extracellular space] ⇌ Stomach_HC02213 [cytosol] | several | - | SLC22A10 | -
Stomach_C05953t | Stomach_lac_L [extracellular space] + Stomach_HC02203 [cytosol] ⇌ Stomach_lac_L [cytosol] + Stomach_HC02203 [extracellular space] | several | - | - | -
Stomach_CE0955te | Stomach_lac_L [extracellular space] + Stomach_CE0955 [cytosol] ⇌ Stomach_lac_L [cytosol] + Stomach_CE0955 [extracellular space] | several | - | - | -
Stomach_TYRt | Stomach_tyr_L [extracellular space] ⇌ Stomach_tyr_L [cytosol] | several | - | SLC16A10 | -
Stomach_ORNtiDF | Stomach_orn [extracellular space] → Stomach_orn [cytosol] | several | - | SLC7A2 or SLC7A1 or SLC7A3 | -
Stomach_DHORD9 | Stomach_q10 [mitochondrion] + Stomach_dhor_S [cytosol] → Stomach_q10h2 [mitochondrion] + Stomach_orot [cytosol] | several | - | DHODH | -
Stomach_r0839 | Stomach_orot [extracellular space] ⇌ Stomach_orot [cytosol] | several | - | - | -
Stomach_q10tm | Stomach_q10 [cytosol] ⇌ Stomach_q10 [mitochondrion] | several | - | - | -
Stomach_EX_hmcarn(e)_[bc] | Stomach_hmcarn [extracellular space] ⇌ hmcarn [bc] | several | - | - | -
Kidney_EX_hmcarn(e)_[bc] | hmcarn [bc] → Kidney_hmcarn [extracellular space] | several | - | - | -
Kidney_EX_hmcarn(e)_[u] | Kidney_hmcarn [extracellular space] → hmcarn [compartment u] | several | - | - | -
Kidney_EX_hmcarn(e)_[bcK] | Kidney_hmcarn [extracellular space] → Kidney_hmcarn [bcK] | several | - | - | -
Kidney_EX_hmcarn[bcK]_[bc] | Kidney_hmcarn [bcK] → hmcarn [bc] | several | - | - | -
Stomach_It | Stomach_i [extracellular space] ⇌ Stomach_i [cytosol] | several | - | SLC5A8 | -
Stomach_r2081 | Stomach_acac [cytosol] + Stomach_for [extracellular space] ⇌ Stomach_for [cytosol] + Stomach_acac [extracellular space] | several | - | SLC16A1 | -
Stomach_r2126 | Stomach_bhb [cytosol] + Stomach_acac [extracellular space] ⇌ Stomach_acac [cytosol] + Stomach_bhb [extracellular space] | several | - | SLC16A1 | -
Stomach_r2080 | Stomach_acac [cytosol] + Stomach_ac [extracellular space] ⇌ Stomach_ac [cytosol] + Stomach_acac [extracellular space] | several | - | SLC16A1 | -
Stomach_ACtg | Stomach_ac [cytosol] ⇌ Stomach_ac [Golgi apparatus] | several | - | - | -
Stomach_r2113 | Stomach_ac [extracellular space] + Stomach_but [cytosol] ⇌ Stomach_ac [cytosol] + Stomach_but [extracellular space] | several | - | SLC16A1 | -
Stomach_HMR_0155 | Stomach_but [extracellular space] ⇌ Stomach_but [cytosol] | several | - | SLC27A6 or FABP3 or SLC27A1 or CD36 or SLC27A3 or FABP2 or FABP1 or FABP7 or FABP5 or SLC27A4 or FABP6 or FABP4 or FABP12 or FABP9 | -
Stomach_r2131 | Stomach_bhb [cytosol] + Stomach_but [extracellular space] ⇌ Stomach_bhb [extracellular space] + Stomach_but [cytosol] | several | - | SLC16A1 | -
Stomach_FORt2m | Stomach_for [mitochondrion] ⇌ Stomach_for [cytosol] | several | - | - | -
Stomach_FORtr | Stomach_for [cytosol] ⇌ Stomach_for [endoplasmic reticulum] | several | - | - | -
Stomach_5HTRPVESSEC | Stomach_h2o [cytosol] + Stomach_atp [cytosol] + Stomach_5htrp [cytosol] → Stomach_h [cytosol] + Stomach_adp [cytosol] + Stomach_pi [cytosol] + Stomach_5htrp [extracellular space] | several | - | SLC18A1 or SLC18A2 | -

Subsystem: Transport